One subsystem of filtered-Reactions.tbl (DriesClose/Validation-PaRMMoSaHN), a genome-scale metabolic model of an organism or community that the file does not name: 22 reactions and 5 genes.

- H2O + NADP + 2,5-Dioxopentanoate ⇌ 2 H+ + 2-Oxoglutarate + NADPH in the cytosol. 2,5-dioxopentanoate:NADP+ 5-oxidoreductase (EC 1.2.1.26), encoded by HFBJIN_04055 or HFBJIN_10130 or HFBJIN_11770 or HFBJIN_13430 or HFBJIN_25270.
- H2O + NAD + Acetaldehyde → 2 H+ + NADH + Acetate in the cytosol. Acetaldehyde:NAD+ oxidoreductase (EC 1.2.1.5), encoded by HFBJIN_04055 or HFBJIN_10130 or HFBJIN_11770 or HFBJIN_13430 or HFBJIN_25270.
- 2 H+ + NADH + beta-Alanine ⇌ H2O + NAD + 3-Aminopropanal in the cytosol. 3-aminopropanal:NAD+ oxidoreductase (EC 1.2.1.19, 1.5.1.35), encoded by HFBJIN_04055 or HFBJIN_10130 or HFBJIN_11770 or HFBJIN_13430 or HFBJIN_25270.
- H2O + NAD + D-Glyceraldehyde → 2 H+ + NADH + Glycerate in the cytosol. D-Glyceraldehyde:NAD+ oxidoreductase (EC 1.2.1.3, 1.1.1.70), encoded by HFBJIN_04055 or HFBJIN_10130 or HFBJIN_11770 or HFBJIN_13430 or HFBJIN_25270.
- H2O + NADP + 4-Aminobutanal → 2 H+ + NADPH + GABA in the cytosol. 4-Aminobutyraldehyde:NAD+ oxidoreductase (EC 1.2.1.3, 1.1.1.70), encoded by HFBJIN_04055 or HFBJIN_10130 or HFBJIN_11770 or HFBJIN_13430 or HFBJIN_25270.
- H2O + NAD + 4-Aminobutanal → 2 H+ + NADH + GABA in the cytosol. 4-aminobutanal:NAD+ 1-oxidoreductase (EC 1.2.1.19, 1.5.1.35), encoded by HFBJIN_04055 or HFBJIN_10130 or HFBJIN_11770 or HFBJIN_13430 or HFBJIN_25270.
- H2O + NAD + Indoleacetaldehyde ⇌ 2 H+ + NADH + Indoleacetate in the cytosol. Indole-3-acetaldehyde:NAD+ oxidoreductase (EC 1.2.1.3, 1.1.1.70), encoded by HFBJIN_04055 or HFBJIN_10130 or HFBJIN_11770 or HFBJIN_13430 or HFBJIN_25270.
- H2O + NAD + 2-Propyn-1-al ⇌ 2 H+ + NADH + Propynoate in the cytosol. 2-Propyn-1-al:NAD+ oxidoreductase (EC 1.2.1.3, 1.1.1.70), encoded by HFBJIN_04055 or HFBJIN_10130 or HFBJIN_11770 or HFBJIN_13430 or HFBJIN_25270.
- 2 H2O + NAD + Glucurone → 3 H+ + NADH + D-Glucarate in the cytosol. D-Glucuronolactone:NAD+ oxidoreductase (EC 1.2.1.3, 1.1.1.70), encoded by HFBJIN_04055 or HFBJIN_10130 or HFBJIN_11770 or HFBJIN_13430 or HFBJIN_25270.
- H2O + NAD + 4-Trimethylammoniobutanal ⇌ 2 H+ + NADH + gamma-butyrobetaine in the cytosol. 4-Trimethylammoniobutanal:NAD+ 1-oxidoreductase (EC 1.2.1.47), encoded by HFBJIN_04055 or HFBJIN_10130 or HFBJIN_11770 or HFBJIN_13430 or HFBJIN_25270.
- H2O + NAD + Protocatechuatealdehyde ⇌ 2 H+ + NADH + Homoprotocatechuate in the cytosol. 3,4-Dihydroxyphenylacetaldehyde:NAD+ oxidoreductase (EC 1.2.1.29), encoded by HFBJIN_04055 or HFBJIN_10130 or HFBJIN_11770 or HFBJIN_13430 or HFBJIN_25270.
- H2O + NAD + 3-Oxo-2-methylpropanoate ⇌ 2 H+ + NADH + Methylmalonate in the cytosol. (S)-Methylmalonate semialdehyde:NAD+ oxidoreductase (EC 1.2.1.3, 1.1.1.70), encoded by HFBJIN_04055 or HFBJIN_10130 or HFBJIN_11770 or HFBJIN_13430 or HFBJIN_25270.
- H2O + NAD + Imidazole acetaldehyde ⇌ 2 H+ + NADH + 4-Imidazoleacetate in the cytosol. Imidazole acetaldehyde:NAD+ oxidoreductase (EC 1.2.1.3, 1.1.1.70), encoded by HFBJIN_04055 or HFBJIN_10130 or HFBJIN_11770 or HFBJIN_13430 or HFBJIN_25270.
- H2O + NAD + 3alpha,7alpha-Dihydroxy-5beta-cholestan-26-al ⇌ 2 H+ + NADH + 3alpha,7alpha-Dihydroxy-5beta-cholestanate in the cytosol. 3alpha,7alpha-Dihydroxy-5beta-cholestan-26-al:NAD+ oxidoreductase (EC 1.2.1.3, 1.1.1.70), encoded by HFBJIN_04055 or HFBJIN_10130 or HFBJIN_11770 or HFBJIN_13430 or HFBJIN_25270.
- H2O + NAD + 3,4-Dihydroxymandelaldehyde ⇌ 2 H+ + NADH + Dihydroxymandelic acid in the cytosol. 3,4-Dihydroxymandelaldehyde:NAD+ oxidoreductase (EC 1.2.1.5), encoded by HFBJIN_04055 or HFBJIN_10130 or HFBJIN_11770 or HFBJIN_13430 or HFBJIN_25270.
- H2O + NAD + 3-Methoxy-4-hydroxyphenylglycolaldehyde ⇌ 2 H+ + NADH + Vanillylmandelic acid in the cytosol. 3-Methoxy-4-hydroxyphenylglycolaldehyde:NAD+ oxidoreductase (EC 1.2.1.5), encoded by HFBJIN_04055 or HFBJIN_10130 or HFBJIN_11770 or HFBJIN_13430 or HFBJIN_25270.
- H2O + NAD + 5-Hydroxyindoleacetaldehyde ⇌ 2 H+ + NADH + 5-Hydroxyindoleacetate in the cytosol. 5-Hydroxyindoleacetaldehyde:NAD+ oxidoreductase (EC 1.2.1.3, 1.1.1.70), encoded by HFBJIN_04055 or HFBJIN_10130 or HFBJIN_11770 or HFBJIN_13430 or HFBJIN_25270.
- H2O + NAD + N4-Acetylaminobutanal ⇌ 2 H+ + NADH + 4-Acetamidobutanoate in the cytosol. N4-Acetylaminobutanal:NAD+ oxidoreductase (EC 1.2.1.3, 1.1.1.70), encoded by HFBJIN_04055 or HFBJIN_10130 or HFBJIN_11770 or HFBJIN_13430 or HFBJIN_25270.
- H2O + NAD + 2-Chloroethanal ⇌ 2 H+ + NADH + Chloroacetic acid in the cytosol. Chloroacetaldehyde:NAD+ oxidoreductase (EC 1.2.1.3, 1.1.1.70), encoded by HFBJIN_04055 or HFBJIN_10130 or HFBJIN_11770 or HFBJIN_13430 or HFBJIN_25270.
- H2O + NAD + Perillaldehyde ⇌ 2 H+ + NADH + Perillic acid in the cytosol. Aldehyde:NAD+ oxidoreductase (EC 1.2.1.3, 1.1.1.70), encoded by HFBJIN_04055 or HFBJIN_10130 or HFBJIN_11770 or HFBJIN_13430 or HFBJIN_25270.
- H2O + NAD + octanal ⇌ 2 H+ + NADH + octanoate in the cytosol. 1-octanal dehydrogenase (NAD+) (EC 1.2.1.3, 1.1.1.70), encoded by HFBJIN_04055 or HFBJIN_10130 or HFBJIN_11770 or HFBJIN_13430 or HFBJIN_25270.
- H2O + NAD + 3-Butyn-1-al ⇌ 2 H+ + NADH + 3-Butynoate in the cytosol. 3-Butyn-1-al:NAD+ oxidoreductase (EC 1.2.1.3, 1.1.1.70), encoded by HFBJIN_04055 or HFBJIN_10130 or HFBJIN_11770 or HFBJIN_13430 or HFBJIN_25270.

Genes: HFBJIN_04055, HFBJIN_10130, HFBJIN_11770, HFBJIN_13430, HFBJIN_25270

Subsystem: putrescine degradation III